2702.439 (emmamglass/bacterialvaginosis_interactions): Aminobenzoate degradation
Organism: Gardnerella vaginalis
4 reactions and 4 genes.
The model file names no subsystems; reactions are grouped by the subsystem or pathway that their identifiers have in BiGG, VMH, KEGG or MetaCyc, so a group may be only a fragment of its pathway.
Gene identifiers with a prefix, such as vei:Veis_0353, appear to be sequence matches in KEGG and can belong to other species.

1. Acylamide aminohydrolase, EC 3.5.1.4
   Benzamide + H2O -> NH3 + Benzoate  (cytosol)
   Genes: vei:Veis_0353 or lagg:B0E33_10030

2. vanillin:NAD oxidoreductase, EC 1.2.1.67
   Vanillin + H2O + NAD <-> Vanillate + NADH + 2 H+  (cytosol)
   Genes: phr:C6569_00880

3. nitrosobenzene:NADP+ oxidoreductase, EC 1.7.1.-
   Nitrobenzol + NADPH + H+ <-> Nitrosobenzene + H2O + NADP  (cytosol)
   Genes: ag:AAK26512

4. hydroxylaminobenzene:NADP+ oxidoreductase, EC 1.7.1.-
   NADPH + H+ + Nitrosobenzene <-> N-Hydroxyarylamine + NADP  (cytosol)
   Genes: ag:AAK26512

Genes: vei:Veis_0353, lagg:B0E33_10030, phr:C6569_00880, ag:AAK26512